One subsystem of L_lactis_NZ9000 (DriesClose/Validation-PaRMMoSaHN), a genome-scale metabolic model of an organism or community that the file does not name: 4 reactions and 1 gene.

- Glucuronate <-> D-Fructuronate in the cytosol. D-glucuronate aldose-ketose-isomerase (EC 5.3.1.12), encoded by KDHFCO_04510.
- beta-D-Glucuronic acid <-> D-Fructuronate in the cytosol. D-glucuronate aldose-ketose-isomerase (EC 5.3.1.12), encoded by KDHFCO_04510.
- D-Galacturonate <-> D-Tagaturonate in the cytosol. D-Galacturonate aldose-ketose-isomerase (EC 5.3.1.12), encoded by KDHFCO_04510.
- galacturonate <-> D-Tagaturonate in the cytosol. D-Galacturonate aldose-ketose-isomerase (EC 5.3.1.12), encoded by KDHFCO_04510.

Subsystem: pectin degradation II